Fatty acid biosynthesis in an organism or community that the file does not name
Subsystem of Carter_MODEL (jplfaria/play), a genome-scale metabolic model of an organism or community that the file does not name. It holds 10 reactions.
The model file names no subsystems; reactions are grouped by the subsystem or pathway that their identifiers have in BiGG, VMH, KEGG or MetaCyc, so a group may be only a fragment of its pathway.

1. (3R)-3-Hydroxybutanoyl-[acyl-carrier protein]:NADP+ oxidoreductase (R04533)
   (R)-3-Hydroxybutanoyl-[acyl-carrier protein] + NADP <=> Acetoacetyl-ACP + NADPH + H+  (c)

2. Acyl-[acyl-carrier-protein]:malonyl-[acyl-carrier-protein] (R04355)
   Acetyl-ACP + Malonyl-acyl-carrierprotein- <=> Acetoacetyl-ACP + CO2 + ACP  (c)

3. malonyl-ACP:[acyl-carrier-protein] transferase (R01626)
   Malonyl-CoA + ACP <=> CoA + Malonyl-acyl-carrierprotein-  (c)

4. beta-ketoacyl-ACP synthase (2) (R10707)
   Acetyl-CoA + Malonyl-acyl-carrierprotein- <=> Acetoacetyl-ACP + CoA + CO2  (c)

5. acetyl-CoA:[acyl-carrier-protein] S-acetyltransferase (R01624)
   Acetyl-CoA + ACP <=> CoA + Acetyl-ACP  (c)

6. (3R)-3-Hydroxybutanoyl-[acyl-carrier-protein] hydro-lyase (R04428)
   (R)-3-Hydroxybutanoyl-[acyl-carrier protein] <=> But-2-enoyl-[acyl-carrier protein] + H2O  (c)

7. Butyryl-[acyl-carrier protein]:malonyl-CoA (R04430)
   Butyryl-ACP + NADP <=> But-2-enoyl-[acyl-carrier protein] + NADPH + H+  (c)

8. Butyryl-[acyl-carrier protein]:malonyl-CoA (R04429)
   Butyryl-ACP + NAD <=> But-2-enoyl-[acyl-carrier protein] + NADH + H+  (c)

9. Palmitate:CoA ligase (AMP-forming) (R01280)
   ATP + Palmitate + CoA <=> AMP + Palmitoyl-CoA + PPi  (c)

10. Acetyl-CoA:carbon-dioxide ligase (ADP-forming) (R00742)
   ATP + Acetyl-CoA + H2CO3 <=> ADP + Phosphate + Malonyl-CoA  (c)